KBase model GCF_000024505.1: Benzoate degradation
Organism: Anaplasma centrale str. Israel
3 reactions and 1 gene.
The model file names no subsystems; reactions are grouped by the subsystem or pathway that their identifiers have in BiGG, VMH, KEGG or MetaCyc, so a group may be only a fragment of its pathway.

- O2 + Protocatechuate -> 2 H+ + 3-Carboxy-cis,cis-muconate in the cytosol. Protocatechuate:oxygen 3,4-oxidoreductase (decyclizing) (EC 1.13.11.3), encoded by ACIS_RS01620. KEGG R01631.
- H2O + NADP + Protocatechuate -> NADPH + O2 + H+ + 4-Hydroxybenzoate in the cytosol. 4-hydroxybenzoate,NADPH:oxygen oxidoreductase (3-hydroxylating) (EC 1.14.13.2, 1.14.13.33), no gene assigned. KEGG R01298.
- H+ + Protocatechuate -> CO2 + Catechol in the cytosol. 3,4-dihydroxybenzoate carboxy-lyase (catechol-forming) (EC 4.1.1.63), no gene assigned. KEGG R00822.